Ubiquinone and other terpenoid-quinone biosynthesis in Streptococcus agalactiae str Gottschalk 999B
Subsystem of AGORA2 Streptococcus agalactiae str Gottschalk 999B, a genome-scale metabolic model of Streptococcus agalactiae str Gottschalk 999B, version 2.01. It holds 18 reactions and 3 genes.

1. Chorismate pyruvate lyase, EC 4.1.3.40
   chorismate => 4-hydroxybenzoate + Pyruvate  (cytosol)
   MetaNetX MNXR1161

2. Hydroxybenzoate octaprenyltransferase, EC 2.5.1.39
   4-hydroxybenzoate + all-trans-Octaprenyl diphosphate => 3-Octaprenyl-4-hydroxybenzoate + Diphosphate  (cytosol)
   MetaNetX MNXR55621

3. Octaprenyl-hydroxybenzoate decarboxylase, EC 4.1.1.-
   3-Octaprenyl-4-hydroxybenzoate + proton => 2-Octaprenylphenol + Carbon dioxide  (cytosol)
   MetaNetX MNXR3978

4. 2-Octaprenylphenol hydroxylase (anaerobic)
   2-Octaprenylphenol + 2 ATP + 3 Water + Nicotinamide adenine dinucleotide => 2-Octaprenyl-6-hydroxyphenol + 2 ADP + 3 proton + Nicotinamide adenine dinucleotide - reduced + 2 hydrogenphosphate  (cytosol)
   MetaNetX MNXR3981

5. 2-octaprenyl-6-hydroxyphenol methylase, EC 2.1.1.222, 2.1.1.64
   2-Octaprenyl-6-hydroxyphenol + S-Adenosyl-L-methionine => 2-Octaprenyl-6-methoxyphenol + S-Adenosyl-L-homocysteine + proton  (cytosol)
   MetaNetX MNXR3953

6. 2-octaprenyl-6-methoxyphenol hydroxylase (anaerobic), EC 1.14.13.-
   2-Octaprenyl-6-methoxyphenol + 2 ATP + 3 Water + Nicotinamide adenine dinucleotide => 2-Octaprenyl-6-methoxy-1,4-benzoquinol + 2 ADP + 3 proton + Nicotinamide adenine dinucleotide - reduced + 2 hydrogenphosphate  (cytosol)

7. 2-Octaprenyl-6-methoxy-benzoquinol methylase, EC 2.1.1.201
   2-Octaprenyl-6-methoxy-1,4-benzoquinol + S-Adenosyl-L-methionine => 2-Octaprenyl-3-methyl-6-methoxy- 1,4-benzoquinol + S-Adenosyl-L-homocysteine + proton  (cytosol)
   MetaNetX MNXR69584

8. 2-Octaprenyl-3-methyl-6-methoxy-1,4-benzoquinol hydroxylase (anaerobic), EC 1.14.13.-
   2-Octaprenyl-3-methyl-6-methoxy- 1,4-benzoquinol + 2 ATP + 3 Water + Nicotinamide adenine dinucleotide => 2-Octaprenyl-3-methyl-5-hydroxy-6-methoxy-1,4-benzoquinol + 2 ADP + 3 proton + Nicotinamide adenine dinucleotide - reduced + 2 hydrogenphosphate  (cytosol)
   MetaNetX MNXR69587

9. 3-Dimethylubiquinonol 3-methyltransferase, EC 2.1.1.64
   2-Octaprenyl-3-methyl-5-hydroxy-6-methoxy-1,4-benzoquinol + S-Adenosyl-L-methionine => S-Adenosyl-L-homocysteine + proton + Ubiquinol-8  (cytosol)
   MetaNetX MNXR1632

10. S-adenosylmethione:2-demthylmenaquinone methyltransferase (menaquinone 7), reversed, EC 2.1.1.163
   S-Adenosyl-L-homocysteine + proton + Menaquinone 7 => 2-Demethylmenaquinone 7 + S-Adenosyl-L-methionine  (cytosol)
   MetaNetX MNXR81103

11. 1,4-dihydroxy-2-naphthoate polyprenyltransferase, EC 2.5.1.74
   2-Demethylmenaquinone 7 + Carbon dioxide + Nicotinamide adenine dinucleotide - reduced + Diphosphate => 1,4-Dihydroxy-2-naphthoate + all-trans-Heptaprenyl diphosphate + Nicotinamide adenine dinucleotide  (cytosol)
   MetaNetX MNXR79883

12. 1,4-dihydroxy-2-naphthoate octaprenyltransferase
   1,4-Dihydroxy-2-naphthoate + all-trans-Octaprenyl diphosphate => 2-Demethylmenaquinone 8 + Carbon dioxide + proton + Diphosphate  (cytosol)
   Genes: 1105242.3.1500.peg

13. S-adenosylmethione:2-demthylmenaquinone methyltransferase (menaquinone 8)
   2-Demethylmenaquinone 8 + S-Adenosyl-L-methionine <=> S-Adenosyl-L-homocysteine + proton + Menaquinone 8  (cytosol)
   Genes: 1105242.3.35.peg or 1105242.3.37.peg
   MetaNetX MNXR68360

14. 2 succinyl 6 hydroxy 2 4 cyclohexadiene 1 carboxylate synthase, EC 4.2.99.20, 2.2.1.9
   2-Oxoglutarate + proton + Isochorismate <=> 2-Succinyl-6-hydroxy-2,4-cyclohexadiene-1-carboxylate + Carbon dioxide + Pyruvate  (cytosol)
   MetaNetX MNXR27537

15. O-succinylbenzoate-CoA synthase, EC 4.2.1.-
   2-Succinyl-6-hydroxy-2,4-cyclohexadiene-1-carboxylate => Water + o-Succinylbenzoate  (cytosol)
   MetaNetX MNXR4945

16. o-succinylbenzoate-CoA ligase, EC 6.2.1.26
   ATP + Coenzyme A + o-Succinylbenzoate => AMP + Diphosphate + O-Succinylbenzoyl-CoA  (cytosol)
   MetaNetX MNXR4944

17. naphthoate synthase, EC 4.1.3.36
   O-Succinylbenzoyl-CoA => Coenzyme A + 1,4-Dihydroxy-2-naphthoate  (cytosol)
   MetaNetX MNXR3857

18. isochorismate synthase, EC 5.4.99.6
   chorismate <=> Isochorismate  (cytosol)
   MetaNetX MNXR3070

Genes: 1105242.3.35.peg, 1105242.3.37.peg, 1105242.3.1500.peg